One subsystem of 1262992.0 (lanl/friendlyNets), a genome-scale metabolic model of Firmicutes bacterium CAG:83: 3 reactions and 4 genes.
The model file names no subsystems; reactions are grouped by the subsystem or pathway that their identifiers have in BiGG, VMH, KEGG or MetaCyc, so a group may be only a fragment of its pathway.

1. Butanoyl-CoA:acetate CoA-transferase, EC 2.8.3.8
   Butyryl-CoA + Acetate <=> Butyrate + Acetyl-CoA  (cytosol)
   Genes: CCX73874.1 or CCX73876.1

2. rxn02527, EC 1.1.1.-
   Butanal + NADH + H+ <=> n-Butanol + NAD  (cytosol)
   Genes: CCX74655.1

3. Acetoacetate:CoA ligase (AMP-forming), EC 6.2.1.16
   ATP + CoA + Acetoacetate => PPi + AMP + H+ + Acetoacetyl-CoA  (cytosol)
   Genes: CCX75166.1

Genes: CCX73874.1, CCX73876.1, CCX74655.1, CCX75166.1

Subsystem: Butanoate metabolism